Starch and sucrose metabolism - Geobacillus sp. LC300
KEGG pathway gel00500
Organism: Geobacillus sp. LC300 (Prokaryotes > Bacteria > Bacilli > Geobacillus)
Projected from a reference pathway through KEGG orthologs, so not all of it need apply to this organism.
Only part of this genome's gene assignments is listed here.
Class: Metabolism > Carbohydrate metabolism

## Glycogen biosynthesis, glucose-1P => glycogen/starch (module M00854, partly present)
Step 1: D-Glucose 1-phosphate => UDP-glucose. UTP + D-Glucose 1-phosphate <=> Diphosphate + UDP-glucose (R00289, EC 2.7.7.9). Catalysed by UTP--glucose-1-phosphate uridylyltransferase: IB49_08890, IB49_09155.
Step 2: UDP-glucose => Amylose. Reaction R00292.
Step 3: From the substrate of step 1: D-Glucose 1-phosphate => ADP-glucose. ATP + D-Glucose 1-phosphate <=> Diphosphate + ADP-glucose (R00948, EC 2.7.7.27). Catalysed by glucose-1-phosphate adenylyltransferase: IB49_06305, glgC (IB49_06310).
Step 4: ADP-glucose => Amylose. ADP-glucose + Amylose <=> ADP + Amylose (R02421, EC 2.4.1.21). Catalysed by starch synthase: IB49_06300.
Step 5: Amylose => Starch. Reaction R02110.

## Glycogen degradation, glycogen => glucose-6P (module M00855, partly present)
Step 1: Starch => D-Glucose 1-phosphate. Starch + Orthophosphate <=> Amylose + D-Glucose 1-phosphate (R02111, EC 2.4.1.1). Catalysed by glycogen phosphorylase: IB49_06295; pullulanase: IB49_05995.
Step 2: D-Glucose 1-phosphate <=> D-Glucose 6-phosphate (R08639, EC 5.4.2.2). Catalysed by phosphoglucomutase: IB49_09085, IB49_13260; phosphomannomutase / phosphoglucomutase: IB49_12195.

## Further reactions
* D-Glucose => D-Glucose 6-phosphate. ATP + D-Glucose <=> ADP + D-Glucose 6-phosphate (R00299, EC 2.7.1.2). Catalysed by glucokinase: IB49_04020.
* D-Glucose 6-phosphate <=> D-Fructose 6-phosphate (R00771, EC 5.3.1.9). Catalysed by glucose-6-phosphate isomerase: IB49_02190, IB49_06610.
* 6-Phospho-beta-D-glucosyl-(1,4)-D-glucose => D-Glucose 6-phosphate + D-Glucose. 6-Phospho-beta-D-glucosyl-(1,4)-D-glucose + H2O <=> D-Glucose + D-Glucose 6-phosphate (R00839, EC 3.2.1.86). Catalysed by 6-phospho-beta-glucosidase: IB49_08530; 6-phospho-beta-glucosidase: IB49_08540, IB49_14730.
* Starch <=> Dextrin + Maltose (R02112, EC 3.2.1.133). Catalysed by cyclomaltodextrinase / maltogenic alpha-amylase / neopullulanase: IB49_13785.
* Maltose => D-Glucose. Maltose + H2O <=> 2 D-Glucose (R00028, EC 3.2.1.20). Catalysed by alpha-glucosidase: IB49_13340.
* Cyclomaltodextrin => Maltodextrin. Cyclomaltodextrin + H2O <=> Maltodextrin (R03122, EC 3.2.1.54). Catalysed by cyclomaltodextrinase / maltogenic alpha-amylase / neopullulanase: IB49_13785.
* Maltodextrin => Maltose. Maltodextrin + H2O <=> Maltose (R11262, EC 3.2.1.133). Catalysed by cyclomaltodextrinase / maltogenic alpha-amylase / neopullulanase: IB49_13785.
* Sucrose => D-Glucose + D-Fructose. Sucrose + H2O <=> D-Fructose + D-Glucose (R00801, EC 3.2.1.20, 3.2.1.26). Catalysed by alpha-glucosidase: IB49_13340; beta-fructofuranosidase: IB49_09760.
* D-Fructose => D-Fructose 6-phosphate. ATP + D-Fructose <=> ADP + D-Fructose 6-phosphate (R00760, EC 2.7.1.4). Catalysed by fructokinase: IB49_08420.
* Sucrose => Sucrose 6-phosphate. Sucrose + Protein N(pi)-phospho-L-histidine <=> Sucrose 6-phosphate + Protein histidine (R00811, EC 2.7.1.211). Catalysed by sucrose PTS system EIIBCA or EIIBC component: IB49_01790, IB49_09765.
* Sucrose 6-phosphate => D-Fructose + D-Glucose 6-phosphate. Sucrose 6-phosphate + H2O <=> D-Fructose + D-Glucose 6-phosphate (R03921, EC 3.2.1.26). Catalysed by beta-fructofuranosidase: IB49_09760.
